1-Acyl-sn-glycero-3-phosphoglycerol (N-C18:1) metabolism (SMP0696739)

Organism: Campylobacter showae CSUNSWCD
Category: Metabolite Pathway / Metabolic
Propagated by homology from SMP0653510

Summary:
The metabolism of 1-Acyl-sn-glycero-3-phosphoethanolamine compounds represents a tightly coordinated sequence of biosynthetic and degradative processes that connect lipid metabolism with central carbon pathways such as glycolysis. The pathway typically begins with the formation of glycerol 3-phosphate, generated through the NADPH-dependent reduction of dihydroxyacetone phosphate (DHAP) by glycerol-3-phosphate dehydrogenase, linking the lipid pathway to glycolytic intermediates. This glycerol 3-phosphate then serves as a foundational scaffold for phospholipid biosynthesis. In the first acylation step, glycerol-3-phosphate acyltransferase transfers an acyl group from a corresponding acyl-CoA (such as lauroyl-, myristoyl-, or palmitoyl-CoA) to the sn-1 position, producing a lysophosphatidic acid (LysoPA) species. A second acyl chain, typically unsaturated, is added at the sn-2 position by 1-acylglycerol-3-phosphate O-acyltransferase, forming a fully acylated phosphatidic acid (PA). This PA is then activated by CDP-diglyceride synthetase using cytidine triphosphate (CTP) to yield CDP-diacylglycerol (CDP-DG), a key intermediate in the biosynthesis of phospholipids. Through the action of phosphatidylserine synthase, L-serine is incorporated to form phosphatidylserine (PS), which is subsequently decarboxylated by phosphatidylserine decarboxylase to produce phosphatidylethanolamine (PE). This PE can then undergo N-acylation of its ethanolamine headgroup, catalyzed by phospholipase A1, which transfers an additional acyl group (often saturated) from an acyl-CoA to form 1-Acyl-sn-glycero-3-phosphoethanolamine (N-acyl-PE). At this point, the N-acyl-PE molecule may function as a membrane-associated signaling or structural lipid. However, it can also be routed back into central metabolism. Glycerophosphoryl diester phosphodiesterase hydrolyzes the compound to yield 1-acyl-sn-glycerol 3-phosphate, ethanolamine, and a proton. The liberated ethanolamine is further catabolized by ethanolamine ammonia-lyase, which converts it into acetaldehyde and ammonia. Acetaldehyde is then oxidized by acetaldehyde dehydrogenase in the presence of NAD⁺ and Coenzyme A to form acetyl-CoA, a core metabolic intermediate that feeds directly into the TCA cycle or glycolysis via the acetyl-CoA.